One subsystem of SRR9222324.asm1 (Gibbons-Lab/2021_microbiome_course_data), a genome-scale metabolic model of an organism or community that the file does not name: 10 reactions and 12 genes.
The model file names no subsystems; reactions are grouped by the subsystem or pathway that their identifiers have in BiGG, VMH, KEGG or MetaCyc, so a group may be only a fragment of its pathway.

- 6-Phospho-D-gluconate → 2-Dehydro-3-deoxy-D-gluconate 6-phosphate + H2O in the cytosol. 6-phosphogluconate dehydratase (EC 4.2.1.12), encoded by k141_14_6. Rhea 17277, 17278; KEGG R02036; MetaNetX MNXR97898.
- 2-Dehydro-3-deoxy-D-gluconate 6-phosphate → Glyceraldehyde 3-phosphate + Pyruvate in the cytosol. 2-dehydro-3-deoxy-phosphogluconate aldolase (EC 4.1.2.14, 4.1.2.55), no gene assigned. Rhea 17089, 17090; KEGG R05605; MetaNetX MNXR97897.
- Alpha-D-Ribose 5-phosphate + D-Xylulose 5-phosphate ⇌ Glyceraldehyde 3-phosphate + Sedoheptulose 7-phosphate in the cytosol. Transketolase (EC 2.2.1.1), encoded by k141_40_40 or k141_40_41 or (k141_40_40 and k141_40_41). MetaNetX MNXR104868.
- D-Erythrose 4-phosphate + D-Xylulose 5-phosphate ⇌ D-Fructose 6-phosphate + Glyceraldehyde 3-phosphate in the cytosol. Transketolase (EC 2.2.1.1), encoded by k141_40_40 or k141_40_41 or (k141_40_40 and k141_40_41). Rhea 27626, 27627; KEGG R01830; MetaNetX MNXR104869.
- ATP + Sedoheptulose 7-phosphate → ADP + H+ + Sedoheptulose 1,7-bisphosphate in the cytosol. Phosphofructokinase (s7p) (EC 2.7.1.11), encoded by k141_16_34 or k141_39_424. Rhea 31443, 31444; KEGG R01843; MetaNetX MNXR102510.
- Sedoheptulose 1,7-bisphosphate ⇌ Dihydroxyacetone phosphate + D-Erythrose 4-phosphate in the cytosol. Sedoheptulose 1,7-bisphosphate D-glyceraldehyde-3-phosphate-lyase (EC 4.1.2.13), encoded by k141_16_142 or k141_34_13. Rhea 30167, 30168; KEGG R01829; MetaNetX MNXR99461.
- H2O + Sedoheptulose 1,7-bisphosphate → Phosphate + Sedoheptulose 7-phosphate in the cytosol. Sedoheptulose-bisphosphatase (EC 3.1.3.11, 3.1.3.37), encoded by k141_37_14. Rhea 17461, 17462; KEGG R01845; MetaNetX MNXR104279.
- D-Glucose 6-phosphate ⇌ Beta D glucose 6 phosphate in the cytosol. Glucose 6 phosphate isomerase (EC 5.1.3.15, 5.3.1.9), encoded by k141_4_7. MetaNetX MNXR99909.
- Alpha-D-Ribose 5-phosphate ⇌ D-Ribulose 5-phosphate in the cytosol. Ribose-5-phosphate isomerase (EC 5.3.1.6), encoded by k141_25_91. MetaNetX MNXR104084.
- D-Ribulose 5-phosphate ⇌ D-Xylulose 5-phosphate in the cytosol. Ribulose 5-phosphate 3-epimerase (EC 5.1.3.1), encoded by k141_10_15 or k141_16_139. Rhea 13677, 13678; KEGG R01529; MetaNetX MNXR104083.

Subsystem: Pentose phosphate pathway